output_pathwaytools_IAI1 (PaulineGHG/aucomana), a genome-scale metabolic model of an organism or community that the file does not name: subsystems with one or two reactions (part 2 of 6)

melibiose degradation
- melibiose + H2O → Galactose + D-glucopyranose in the cytosol. alpha-galactosidase, NAD(P)-binding, encoded by ECIAI1_4349.

phenylethylamine degradation I
- 2-phenylethylamine + dioxygen + H2O → phenylacetaldehyde + ammonium + hydrogen peroxide in the cytosol. tyramine oxidase, copper-requiring, encoded by ECIAI1_1386.
- phenylacetaldehyde + H2O + NAD+ ⇌ phenylacetate + NADH + 2 H+ in the cytosol. phenylacetaldehyde dehydrogenase, encoded by ECIAI1_1385.

phenylethanol biosynthesis
- 2-phenylethylamine + dioxygen + H2O → phenylacetaldehyde + ammonium + hydrogen peroxide in the cytosol. tyramine oxidase, copper-requiring, encoded by ECIAI1_1386.
- 2-phenylethanol + NAD+ ⇌ H+ + phenylacetaldehyde + NADH in the cytosol. alcohol dehydrogenase, 1-propanol preferring, encoded by (ECIAI1_1259) or (ECIAI1_3757) or (ECIAI1_1482) or (ECIAI1_0357).

putrescine degradation IV
- 4-aminobutanal + NAD+ + H2O → 4-aminobutanoate + NADH + 2 H+ in the cytosol. gamma-Glu-gamma-aminobutyraldehyde dehydrogenase, NAD(P)H-dependent, encoded by ECIAI1_1325.
- 4-aminobutanal ⇌ 1-pyrroline + H2O in the cytosol. rxn05118, no gene assigned.

putrescine degradation V
- 4-aminobutanal + NAD+ + H2O → 4-aminobutanoate + NADH + 2 H+ in the cytosol. gamma-Glu-gamma-aminobutyraldehyde dehydrogenase, NAD(P)H-dependent, encoded by ECIAI1_1325.

putrescine degradation I
- 4-aminobutanal + NAD+ + H2O → 4-aminobutanoate + NADH + 2 H+ in the cytosol. gamma-Glu-gamma-aminobutyraldehyde dehydrogenase, NAD(P)H-dependent, encoded by ECIAI1_1325.

adenosine nucleotides degradation III
- AMP + H2O → D-ribofuranose 5-phosphate + adenine in the cytosol. AMP nucleosidase, encoded by ECIAI1_2064.

4-hydroxy-2(1H)-quinolone biosynthesis
- chorismate + L-glutamine ⇌ H+ + anthranilate + L-glutamate + pyruvate in the cytosol. fused glutamine amidotransferase (component II) of anthranilate synthase; anthranilate phosphoribosyl transferase, encoded by (ECIAI1_1284) or (ECIAI1_1283).

acridone alkaloid biosynthesis
- chorismate + L-glutamine ⇌ H+ + anthranilate + L-glutamate + pyruvate in the cytosol. fused glutamine amidotransferase (component II) of anthranilate synthase; anthranilate phosphoribosyl transferase, encoded by (ECIAI1_1284) or (ECIAI1_1283).

spermidine biosynthesis III
- L-arginine + H+ → agmatine + CO2 in the cytosol. biosynthetic arginine decarboxylase, PLP-binding, encoded by (ECIAI1_3071) or (ECIAI1_4347).
- S-adenosyl-L-methionine + H+ → CO2 + S-adenosyl 3-(methylsulfanyl)propylamine in the cytosol. S-adenosylmethionine decarboxylase, encoded by ECIAI1_0118.

L-arginine degradation IV (arginine decarboxylase/agmatine deiminase pathway)
- L-arginine + H+ → agmatine + CO2 in the cytosol. biosynthetic arginine decarboxylase, PLP-binding, encoded by (ECIAI1_3071) or (ECIAI1_4347).

arginine dependent acid resistance
- L-arginine + H+ → agmatine + CO2 in the cytosol. biosynthetic arginine decarboxylase, PLP-binding, encoded by (ECIAI1_3071) or (ECIAI1_4347).

putrescine biosynthesis II
- L-arginine + H+ → agmatine + CO2 in the cytosol. biosynthetic arginine decarboxylase, PLP-binding, encoded by (ECIAI1_3071) or (ECIAI1_4347).

nitric oxide biosynthesis II (mammals)
- L-aspartate + ATP + L-citrulline → H+ + L-arginino-succinate + diphosphate + AMP in the cytosol. argininosuccinate synthetase, encoded by ECIAI1_3321.
- L-arginino-succinate ⇌ fumarate + L-arginine in the cytosol. argininosuccinate lyase, encoded by ECIAI1_4168.

L-asparagine biosynthesis II
- ATP + L-aspartate + ammonium → diphosphate + AMP + L-asparagine + H+ in the cytosol. asparagine synthetase B, encoded by (ECIAI1_3928) or (ECIAI1_0651).

L-asparagine biosynthesis I
- ATP + L-aspartate + L-glutamine + H2O → AMP + diphosphate + L-asparagine + L-glutamate + H+ in the cytosol. asparagine synthetase B, encoded by ECIAI1_0651.

L-aspartate biosynthesis
- L-aspartate + 2-oxoglutarate ⇌ oxaloacetate + L-glutamate in the cytosol. aspartate aminotransferase, PLP-dependent, encoded by ECIAI1_0969.

L-aspartate degradation I
- L-aspartate + 2-oxoglutarate ⇌ oxaloacetate + L-glutamate in the cytosol. aspartate aminotransferase, PLP-dependent, encoded by ECIAI1_0969.

L-glutamate degradation II
- L-aspartate + 2-oxoglutarate ⇌ oxaloacetate + L-glutamate in the cytosol. aspartate aminotransferase, PLP-dependent, encoded by ECIAI1_0969.
- L-aspartate ⇌ fumarate + ammonium in the cytosol. aspartate ammonia-lyase, encoded by ECIAI1_4372.

L-asparagine degradation III (mammalian)
- L-asparagine + H2O → L-aspartate + ammonium in the cytosol. cytoplasmic L-asparaginase I, encoded by (ECIAI1_1830) or (ECIAI1_3090).
- L-aspartate + 2-oxoglutarate ⇌ oxaloacetate + L-glutamate in the cytosol. aspartate aminotransferase, PLP-dependent, encoded by ECIAI1_0969.

L-aspartate degradation II
- L-aspartate + 2-oxoglutarate ⇌ oxaloacetate + L-glutamate in the cytosol. aspartate aminotransferase, PLP-dependent, encoded by ECIAI1_0969.
- (S)-malate + NAD+ ⇌ oxaloacetate + NADH + H+ in the cytosol. malate dehydrogenase, (decarboxylating, NAD-requiring) (malic enzyme), encoded by (ECIAI1_3378) or (ECIAI1_1483).

L-asparagine degradation I
- L-asparagine + H2O → L-aspartate + ammonium in the cytosol. cytoplasmic L-asparaginase I, encoded by (ECIAI1_1830) or (ECIAI1_3090).

superpathway of L-aspartate and L-asparagine biosynthesis
- L-asparagine + H2O → L-aspartate + ammonium in the cytosol. cytoplasmic L-asparaginase I, encoded by (ECIAI1_1830) or (ECIAI1_3090).
- L-aspartate ⇌ fumarate + ammonium in the cytosol. aspartate ammonia-lyase, encoded by ECIAI1_4372.

ectoine biosynthesis
- NADP+ + L-aspartate 4-semialdehyde + phosphate ⇌ L-aspartyl-4-phosphate + NADPH + H+ in the cytosol. aspartate-semialdehyde dehydrogenase, NAD(P)-binding, encoded by ECIAI1_3579.
- L-aspartate + ATP → L-aspartyl-4-phosphate + ADP in the cytosol. fused aspartokinase I; homoserine dehydrogenase I, encoded by (ECIAI1_4149) or (ECIAI1_0002) or (ECIAI1_4249).

platensimycin biosynthesis
- NADP+ + L-aspartate 4-semialdehyde + phosphate ⇌ L-aspartyl-4-phosphate + NADPH + H+ in the cytosol. aspartate-semialdehyde dehydrogenase, NAD(P)-binding, encoded by ECIAI1_3579.
- L-aspartate + ATP → L-aspartyl-4-phosphate + ADP in the cytosol. fused aspartokinase I; homoserine dehydrogenase I, encoded by (ECIAI1_4149) or (ECIAI1_0002) or (ECIAI1_4249).

L-methionine biosynthesis IV
- NADP+ + L-aspartate 4-semialdehyde + phosphate ⇌ L-aspartyl-4-phosphate + NADPH + H+ in the cytosol. aspartate-semialdehyde dehydrogenase, NAD(P)-binding, encoded by ECIAI1_3579.
- L-aspartate + ATP → L-aspartyl-4-phosphate + ADP in the cytosol. fused aspartokinase I; homoserine dehydrogenase I, encoded by (ECIAI1_4149) or (ECIAI1_0002) or (ECIAI1_4249).

spermidine biosynthesis II
- NADP+ + L-aspartate 4-semialdehyde + phosphate ⇌ L-aspartyl-4-phosphate + NADPH + H+ in the cytosol. aspartate-semialdehyde dehydrogenase, NAD(P)-binding, encoded by ECIAI1_3579.
- L-aspartate + ATP → L-aspartyl-4-phosphate + ADP in the cytosol. fused aspartokinase I; homoserine dehydrogenase I, encoded by (ECIAI1_4149) or (ECIAI1_0002) or (ECIAI1_4249).

3-dehydroquinate biosynthesis II (archaea)
- NADP+ + L-aspartate 4-semialdehyde + phosphate ⇌ L-aspartyl-4-phosphate + NADPH + H+ in the cytosol. aspartate-semialdehyde dehydrogenase, NAD(P)-binding, encoded by ECIAI1_3579.
- L-aspartate + ATP → L-aspartyl-4-phosphate + ADP in the cytosol. fused aspartokinase I; homoserine dehydrogenase I, encoded by (ECIAI1_4149) or (ECIAI1_0002) or (ECIAI1_4249).

grixazone biosynthesis
- NADP+ + L-aspartate 4-semialdehyde + phosphate ⇌ L-aspartyl-4-phosphate + NADPH + H+ in the cytosol. aspartate-semialdehyde dehydrogenase, NAD(P)-binding, encoded by ECIAI1_3579.
- L-aspartate + ATP → L-aspartyl-4-phosphate + ADP in the cytosol. fused aspartokinase I; homoserine dehydrogenase I, encoded by (ECIAI1_4149) or (ECIAI1_0002) or (ECIAI1_4249).

norspermidine biosynthesis
- NADP+ + L-aspartate 4-semialdehyde + phosphate ⇌ L-aspartyl-4-phosphate + NADPH + H+ in the cytosol. aspartate-semialdehyde dehydrogenase, NAD(P)-binding, encoded by ECIAI1_3579.
- L-aspartate + ATP → L-aspartyl-4-phosphate + ADP in the cytosol. fused aspartokinase I; homoserine dehydrogenase I, encoded by (ECIAI1_4149) or (ECIAI1_0002) or (ECIAI1_4249).

beta-alanine biosynthesis III
- H+ + L-aspartate → β-alanine + CO2 in the cytosol. aspartate 1-decarboxylase, encoded by ECIAI1_0129.

ATP biosynthesis
- ATP [cytosol] + H2O [cytosol] + 3 H+ [cytosol] ⇌ ADP [cytosol] + phosphate [cytosol] + 4 H+ [extracellular]. flagellum-specific ATP synthase, encoded by (ECIAI1_3917) or (ECIAI1_3915) or (ECIAI1_3920) or (ECIAI1_3921) or (ECIAI1_3922) or (ECIAI1_3918) or (ECIAI1_2022) or (ECIAI1_3919) or (ECIAI1_3923) or (ECIAI1_3916).

glycine betaine biosynthesis III (plants)
- betaine aldehyde hydrate ⇌ betaine aldehyde + H2O in the cytosol. RXN-6268, no gene assigned.
- betaine aldehyde + H2O + NAD+ ⇌ 2 H+ + glycine betaine + NADH in the cytosol. betaine aldehyde dehydrogenase, NAD-dependent, encoded by ECIAI1_0309.

glycine betaine biosynthesis I (Gram-negative bacteria)
- choline + an oxidized unknown electron carrier ⇌ betaine aldehyde + a reduced unknown two electron carrier in the cytosol. choline dehydrogenase, a flavoprotein, encoded by ECIAI1_0308.
- betaine aldehyde + H2O + NAD+ ⇌ 2 H+ + glycine betaine + NADH in the cytosol. betaine aldehyde dehydrogenase, NAD-dependent, encoded by ECIAI1_0309.

choline degradation IV
- betaine aldehyde hydrate ⇌ betaine aldehyde + H2O in the cytosol. RXN-6268, no gene assigned.
- betaine aldehyde + H2O + NAD+ ⇌ 2 H+ + glycine betaine + NADH in the cytosol. betaine aldehyde dehydrogenase, NAD-dependent, encoded by ECIAI1_0309.

choline degradation I
- choline + an oxidized unknown electron carrier ⇌ betaine aldehyde + a reduced unknown two electron carrier in the cytosol. choline dehydrogenase, a flavoprotein, encoded by ECIAI1_0308.
- betaine aldehyde + H2O + NAD+ ⇌ 2 H+ + glycine betaine + NADH in the cytosol. betaine aldehyde dehydrogenase, NAD-dependent, encoded by ECIAI1_0309.

glycine betaine biosynthesis II (Gram-positive bacteria)
- betaine aldehyde + H2O + NAD+ ⇌ 2 H+ + glycine betaine + NADH in the cytosol. betaine aldehyde dehydrogenase, NAD-dependent, encoded by ECIAI1_0309.

lactose degradation III
- lactose + H2O → β-D-galactopyranose + D-glucopyranose in the cytosol. beta-D-galactosidase, encoded by ECIAI1_0345.

L-isoleucine degradation I
- L-isoleucine + 2-oxoglutarate ⇌ L-glutamate + (3S)-3-methyl-2-oxopentanoate in the cytosol. branched-chain amino-acid aminotransferase, encoded by ECIAI1_3957.

L-isoleucine biosynthesis V
- L-isoleucine + 2-oxoglutarate ⇌ L-glutamate + (3S)-3-methyl-2-oxopentanoate in the cytosol. branched-chain amino-acid aminotransferase, encoded by ECIAI1_3957.
- ATP + 2-methylbutanoate + CoA → diphosphate + AMP + (2S)-2-methylbutanoyl-CoA in the cytosol. acetyl-CoA synthetase, encoded by ECIAI1_4302.

PWY-8184
- L-isoleucine + 2-oxoglutarate ⇌ L-glutamate + (3S)-3-methyl-2-oxopentanoate in the cytosol. branched-chain amino-acid aminotransferase, encoded by ECIAI1_3957.

L-isoleucine degradation II
- L-isoleucine + 2-oxoglutarate ⇌ L-glutamate + (3S)-3-methyl-2-oxopentanoate in the cytosol. branched-chain amino-acid aminotransferase, encoded by ECIAI1_3957.

anteiso-branched-chain fatty acid biosynthesis
- L-isoleucine + 2-oxoglutarate ⇌ L-glutamate + (3S)-3-methyl-2-oxopentanoate in the cytosol. branched-chain amino-acid aminotransferase, encoded by ECIAI1_3957.

L-leucine degradation I
- L-leucine + 2-oxoglutarate ⇌ L-glutamate + 4-methyl-2-oxopentanoate in the cytosol. branched-chain amino-acid aminotransferase, encoded by ECIAI1_3957.
- 3-methylbutanoyl-CoA + an oxidized electron-transfer flavoprotein + H+ → 3-methylcrotonyl-CoA + a reduced electron-transfer flavoprotein in the cytosol. isovaleryl CoA dehydrogenase, encoded by ECIAI1_4420.

L-leucine degradation IV (Stickland reaction)
- L-leucine + 2-oxoglutarate ⇌ L-glutamate + 4-methyl-2-oxopentanoate in the cytosol. branched-chain amino-acid aminotransferase, encoded by ECIAI1_3957.

odd iso-branched-chain fatty acid biosynthesis
- L-leucine + 2-oxoglutarate ⇌ L-glutamate + 4-methyl-2-oxopentanoate in the cytosol. branched-chain amino-acid aminotransferase, encoded by ECIAI1_3957.

L-leucine degradation III
- L-leucine + 2-oxoglutarate ⇌ L-glutamate + 4-methyl-2-oxopentanoate in the cytosol. branched-chain amino-acid aminotransferase, encoded by ECIAI1_3957.

L-leucine degradation V (oxidative Stickland reaction)
- L-leucine + 2-oxoglutarate ⇌ L-glutamate + 4-methyl-2-oxopentanoate in the cytosol. branched-chain amino-acid aminotransferase, encoded by ECIAI1_3957.

L-valine degradation III (oxidative Stickland reaction)
- L-valine + 2-oxoglutarate ⇌ L-glutamate + 3-methyl-2-oxobutanoate in the cytosol. branched-chain amino-acid aminotransferase, encoded by ECIAI1_3957.

L-alanine biosynthesis I
- L-valine + 2-oxoglutarate ⇌ L-glutamate + 3-methyl-2-oxobutanoate in the cytosol. branched-chain amino-acid aminotransferase, encoded by ECIAI1_3957.
- pyruvate + L-valine ⇌ L-alanine + 3-methyl-2-oxobutanoate in the cytosol. valine-pyruvate aminotransferase, encoded by ECIAI1_3739.

L-valine degradation II
- L-valine + 2-oxoglutarate ⇌ L-glutamate + 3-methyl-2-oxobutanoate in the cytosol. branched-chain amino-acid aminotransferase, encoded by ECIAI1_3957.

L-valine degradation I
- L-valine + 2-oxoglutarate ⇌ L-glutamate + 3-methyl-2-oxobutanoate in the cytosol. branched-chain amino-acid aminotransferase, encoded by ECIAI1_3957.

even iso-branched-chain fatty acid biosynthesis
- L-valine + 2-oxoglutarate ⇌ L-glutamate + 3-methyl-2-oxobutanoate in the cytosol. branched-chain amino-acid aminotransferase, encoded by ECIAI1_3957.

3-chlorocatechol degradation II (ortho)
- cis-dienelactone + H2O → 2-maleylacetate + H+ in the cytosol. putative enzyme, encoded by ECIAI1_3149.

4-chlorocatechol degradation
- cis-dienelactone + H2O → 2-maleylacetate + H+ in the cytosol. putative enzyme, encoded by ECIAI1_3149.

superoxide radicals degradation
- 2 hydrogen peroxide → 2 H2O + dioxygen in the cytosol. hydroperoxidase HPII(III) (catalase), encoded by (ECIAI1_4151) or (ECIAI1_1792).
- 2 superoxide + 2 H+ → hydrogen peroxide + dioxygen in the cytosol. superoxide dismutase, Cu, Zn, encoded by (ECIAI1_4114) or (ECIAI1_1708) or (ECIAI1_1698).

methanol oxidation to formaldehyde IV
- 2 hydrogen peroxide → 2 H2O + dioxygen in the cytosol. hydroperoxidase HPII(III) (catalase), encoded by (ECIAI1_4151) or (ECIAI1_1792).

CMP phosphorylation
- ATP + CMP ⇌ ADP + CDP in the cytosol. cytidylate kinase, encoded by ECIAI1_0951.
- CDP + ATP → CTP + ADP in the cytosol. multifunctional nucleoside diphosphate kinase and apyrimidinic endonuclease and 3'-phosphodiesterase, encoded by ECIAI1_2570.

cellulose biosynthesis
- UDP-α-D-glucose + cellulose → cellulose + UDP in the cytosol. cellulose synthase, catalytic subunit, encoded by (ECIAI1_3684) or (ECIAI1_3683).

bacilysin biosynthesis
- chorismate ⇌ prephenate in the cytosol. fused chorismate mutase P; prephenate dehydratase, encoded by (ECIAI1_2721) or (ECIAI1_2720).

L-phenylalanine biosynthesis II
- chorismate ⇌ prephenate in the cytosol. fused chorismate mutase P; prephenate dehydratase, encoded by (ECIAI1_2721) or (ECIAI1_2720).

salinosporamide A biosynthesis
- chorismate ⇌ prephenate in the cytosol. fused chorismate mutase P; prephenate dehydratase, encoded by (ECIAI1_2721) or (ECIAI1_2720).

L-tyrosine biosynthesis II
- chorismate ⇌ prephenate in the cytosol. fused chorismate mutase P; prephenate dehydratase, encoded by (ECIAI1_2721) or (ECIAI1_2720).

L-tyrosine biosynthesis III
- chorismate ⇌ prephenate in the cytosol. fused chorismate mutase P; prephenate dehydratase, encoded by (ECIAI1_2721) or (ECIAI1_2720).

citrate degradation
- a citryl-holo [citrate lyase acyl-carrier protein] → oxaloacetate + an acetyl-holo [citrate lyase acyl-carrier protein] + H+ in the cytosol. citrate lyase, encoded by (ECIAI1_0600) or (ECIAI1_0599) or (ECIAI1_0601).
- citrate + an acetyl-holo [citrate lyase acyl-carrier protein] + H+ → a citryl-holo [citrate lyase acyl-carrier protein] + acetate in the cytosol. citrate lyase, encoded by (ECIAI1_0600) or (ECIAI1_0599) or (ECIAI1_0601).

cobalamin salvage (eukaryotic)
- 2 cob(II)alamin-[corrinoid adenosyltranferase] + a [reduced flavoprotein] → 2 cob(I)alamin-[corrinoid adenosyltranferase] + an [oxidized flavoprotein] + 2 H+ in the cytosol. RXN-19334, no gene assigned.
- cob(I)alamin-[corrinoid adenosyltranferase] + ATP → adenosylcob(III)alamin-[corrinoid adenosyltranferase] + triphosphate in the cytosol. cob(I)alamin adenolsyltransferase/cobinamide ATP-dependent adenolsyltransferase, encoded by ECIAI1_1288.

adenosylcobalamin biosynthesis from adenosylcobinamide-GDP II
- adenosylcobinamide-GDP + α-ribazole 5'-phosphate → adenosylcobalamin 5'-phosphate + GMP + H+ in the cytosol. cobalamin 5'-phosphate synthase, encoded by ECIAI1_2073.
- adenosylcobalamin 5'-phosphate + H2O → adenosylcobalamin + phosphate in the cytosol. putative phosphatase with phosphoglycerate mutase domain, encoded by ECIAI1_0622.

adenosylcobinamide-GDP biosynthesis from cobyrinate a,c-diamide
- H+ + adenosyl-cobinamide phosphate + GTP → adenosylcobinamide-GDP + diphosphate in the cytosol. bifunctional cobinamide kinase and cobinamide phosphate guanylyltransferase, encoded by ECIAI1_2074.
- a [reduced flavoprotein] + 2 cob(II)yrinate a,c-diamide-[corrinoid adenosyltranferase] → an [oxidized flavoprotein] + 2 cob(I)yrinate a,c-diamide-[corrinoid adenosyltranferase] + 2 H+ in the cytosol. flavodoxin 1, encoded by ECIAI1_0663.

UTP and CTP dephosphorylation II
- ATP + L-glutamine + UTP + H2O → 2 H+ + ADP + phosphate + CTP + L-glutamate in the cytosol. CTP synthetase, encoded by ECIAI1_2888.

starch degradation IV
- H2O + a cyclodextrin → a maltodextrin in the cytosol. Neopullulanase, encoded by ECIAI1_1931.

starch degradation III
- H2O + a cyclodextrin → a maltodextrin in the cytosol. Neopullulanase, encoded by ECIAI1_1931.
- α-D-glucopyranose 1-phosphate ⇌ D-glucopyranose 6-phosphate in the cytosol. phosphoglucomutase, encoded by ECIAI1_0667.

homocysteine and cysteine interconversion
- O-succinyl-L-homoserine + L-cysteine ⇌ L-cystathionine + H+ + succinate in the cytosol. cystathionine gamma-synthase, PLP-dependent, encoded by ECIAI1_4148.
- L-cystathionine + H2O → L-homocysteine + pyruvate + ammonium in the cytosol. bifunctional beta-cystathionase, PLP-dependent and regulator of maltose regulon, encoded by (ECIAI1_1673) or (ECIAI1_3156).

pyrimidine ribonucleosides salvage III
- cytidine + H2O → D-ribofuranose + cytosine in the cytosol. ribonucleoside hydrolase 1, encoded by (ECIAI1_0031) or (ECIAI1_2242) or (ECIAI1_0635).
- cytosine + H+ + H2O → uracil + ammonium in the cytosol. cytosine deaminase, encoded by ECIAI1_0339.

pyrimidine nucleobases salvage II
- cytosine + H+ + H2O → uracil + ammonium in the cytosol. cytosine deaminase, encoded by ECIAI1_0339.

pyrimidine ribonucleosides salvage II
- H+ + cytidine + H2O → uridine + ammonium in the cytosol. cytidine/deoxycytidine deaminase, encoded by ECIAI1_2220.
- uridine + H2O → D-ribofuranose + uracil in the cytosol. ribonucleoside hydrolase 1, encoded by (ECIAI1_0031) or (ECIAI1_2242) or (ECIAI1_0635).

pyrimidine ribonucleosides degradation
- H+ + cytidine + H2O → uridine + ammonium in the cytosol. cytidine/deoxycytidine deaminase, encoded by ECIAI1_2220.
- phosphate + uridine ⇌ α-D-ribose-1-phosphate + uracil in the cytosol. putative 4-hydroxyphenylacetate permease hpaX, encoded by (ECIAI1_4026) or (ECIAI1_4569).

purine deoxyribonucleosides salvage
- dADP + ATP → dATP + ADP in the cytosol. multifunctional nucleoside diphosphate kinase and apyrimidinic endonuclease and 3'-phosphodiesterase, encoded by ECIAI1_2570.
- dGDP + ATP → dGTP + ADP in the cytosol. multifunctional nucleoside diphosphate kinase and apyrimidinic endonuclease and 3'-phosphodiesterase, encoded by ECIAI1_2570.

D-arabinose degradation II
- D-Arabinose ⇌ D-ribulose in the cytosol. L-fucose isomerase, encoded by ECIAI1_2912.

L-glucose degradation
- 2-dehydro-3-deoxy-D-galactonate + ATP → H+ + 2-dehydro-3-deoxy-D-galactonate 6-phosphate + ADP in the cytosol. 2-oxo-3-deoxygalactonate kinase, encoded by ECIAI1_3872.
- 2-dehydro-3-deoxy-D-galactonate 6-phosphate ⇌ D-glyceraldehyde 3-phosphate + pyruvate in the cytosol. 2-oxo-3-deoxygalactonate 6-phosphate aldolase, encoded by ECIAI1_3871.

alginate degradation
- 2-dehydro-3-deoxy-D-gluconate + ATP → H+ + 2-dehydro-3-deoxy-D-gluconate 6-phosphate + ADP in the cytosol. ketodeoxygluconokinase, encoded by ECIAI1_3677.

3,6-anhydro-alpha-L-galactopyranose degradation
- 2-dehydro-3-deoxy-D-gluconate + ATP → H+ + 2-dehydro-3-deoxy-D-gluconate 6-phosphate + ADP in the cytosol. ketodeoxygluconokinase, encoded by ECIAI1_3677.
- 2-dehydro-3-deoxy-D-gluconate 6-phosphate → pyruvate + D-glyceraldehyde 3-phosphate in the cytosol. multifunctional 2-keto-3-deoxygluconate 6-phosphate aldolase and 2-keto-4-hydroxyglutarate aldolase and oxaloacetate decarboxylase, encoded by ECIAI1_1923.

guanosine deoxyribonucleotides de novo biosynthesis I
- GDP + a reduced thioredoxin → dGDP + an oxidized thioredoxin + H2O in the cytosol. ribonucleoside diphosphate reductase 1, encoded by (ECIAI1_2771) or (ECIAI1_2313) or (ECIAI1_2772) or (ECIAI1_2312).
- dGDP + ATP → dGTP + ADP in the cytosol. multifunctional nucleoside diphosphate kinase and apyrimidinic endonuclease and 3'-phosphodiesterase, encoded by ECIAI1_2570.

acinetobactin biosynthesis
- ATP + 2,3-dihydroxybenzoate + H+ → (2,3-dihydroxybenzoyl)adenylate + diphosphate in the cytosol. phosphopantetheinyltransferase component of enterobactin synthase, encoded by (ECIAI1_0570) or (ECIAI1_0565) or (ECIAI1_0578).
- (2,3-dihydroxybenzoyl)adenylate + an aryl-carrier protein → a 2,3-dihydroxybenzoyl-[aryl-carrier protein] + AMP + H+ in the cytosol. 2,3-dihydroxybenzoate-AMP ligase component of enterobactin synthase multienzyme complex, encoded by ECIAI1_0578.

vibriobactin biosynthesis
- ATP + 2,3-dihydroxybenzoate + H+ → (2,3-dihydroxybenzoyl)adenylate + diphosphate in the cytosol. phosphopantetheinyltransferase component of enterobactin synthase, encoded by (ECIAI1_0570) or (ECIAI1_0565) or (ECIAI1_0578).
- (2,3-dihydroxybenzoyl)adenylate + a holo-[VibB aryl-carrier protein] → AMP + H+ + a 2,3-dihydroxybenzoyl-[VibB] in the cytosol. 2,3-dihydroxybenzoate-AMP ligase component of enterobactin synthase multienzyme complex, encoded by ECIAI1_0578.

bacillibactin biosynthesis
- ATP + 2,3-dihydroxybenzoate + H+ → (2,3-dihydroxybenzoyl)adenylate + diphosphate in the cytosol. phosphopantetheinyltransferase component of enterobactin synthase, encoded by (ECIAI1_0570) or (ECIAI1_0565) or (ECIAI1_0578).
- (2,3-dihydroxybenzoyl)adenylate + a holo-[DhbB aryl-carrier protein] → a 2,3-dihydroxybenzoyl-[DhbB aryl-carrier protein] + AMP + H+ in the cytosol. 2,3-dihydroxybenzoate-AMP ligase component of enterobactin synthase multienzyme complex, encoded by ECIAI1_0578.

anguibactin biosynthesis
- ATP + 2,3-dihydroxybenzoate + H+ → (2,3-dihydroxybenzoyl)adenylate + diphosphate in the cytosol. phosphopantetheinyltransferase component of enterobactin synthase, encoded by (ECIAI1_0570) or (ECIAI1_0565) or (ECIAI1_0578).
- (2,3-dihydroxybenzoyl)adenylate + an aryl-carrier protein → a 2,3-dihydroxybenzoyl-[aryl-carrier protein] + AMP + H+ in the cytosol. 2,3-dihydroxybenzoate-AMP ligase component of enterobactin synthase multienzyme complex, encoded by ECIAI1_0578.

phosphatidate metabolism, as a signaling molecule
- ATP + a 1,2-diacyl-sn-glycerol → H+ + a 1,2-diacyl-sn-glycerol 3-phosphate + ADP in the cytosol. diacylglycerol kinase, encoded by ECIAI1_4272.

1,4-dichlorobenzene degradation
- 2-chloro-trans-dienelactone + H2O → 2-chloromaleylacetate + H+ in the cytosol. putative enzyme, encoded by ECIAI1_3149.

sophorosyloxydocosanoate deacetylation
- 13-sophorosyloxydocosanoate 6',6''-diacetate + H2O → H+ + 13-[O(2')-β-D-glucopyranosyl-β-D-glucopyranosyloxy]docosanoate O(6'')-acetate + acetate in the cytosol. 13-sophorosyloxydocosanoate 6',6''-diacetate-esterase, encoded by ECIAI1_0479.
- 13-[O(2')-β-D-glucopyranosyl-β-D-glucopyranosyloxy]docosanoate O(6'')-acetate + H2O → H+ + sophorosyloxydocosanoate + acetate in the cytosol. 13-[O(2')-β-D-glucopyranosyl-β-D-glucopyranosyloxy]docosanoate O(6'')-acetate-esterase, encoded by ECIAI1_0479.

hydrogen to dimethyl sulfoxide electron transfer
- a menaquinol [cytosol] + dimethyl sulfoxide [extracellular] → a menaquinone [cytosol] + H2O [extracellular] + dimethyl sulfide [extracellular]. dimethyl sulfoxide reductase, anaerobic, encoded by (ECIAI1_0935) or (ECIAI1_0936) or (ECIAI1_0934).
- a menaquinone [cytosol] + 2 H+ [cytosol] + H2 [extracellular] ⇌ a menaquinol [cytosol] + 2 H+ [extracellular]. hydrogen:menaquinone oxidoreductase, encoded by (ECIAI1_3145) or (ECIAI1_3143) or (ECIAI1_3146) or (ECIAI1_3144).

formate to dimethyl sulfoxide electron transfer
- a menaquinol [cytosol] + dimethyl sulfoxide [extracellular] → a menaquinone [cytosol] + H2O [extracellular] + dimethyl sulfide [extracellular]. dimethyl sulfoxide reductase, anaerobic, encoded by (ECIAI1_0935) or (ECIAI1_0936) or (ECIAI1_0934).
- a menaquinone [cytosol] + 2 H+ [cytosol] + formate [extracellular] → a menaquinol [cytosol] + CO2 [extracellular] + H+ [extracellular]. formate dehydrogenase (menaquinone), encoded by (ECIAI1_1479) or (ECIAI1_4096) or (ECIAI1_1480) or (ECIAI1_4098) or (ECIAI1_1477) or (ECIAI1_4097).

NADH to dimethyl sulfoxide electron transfer
- a menaquinol [cytosol] + dimethyl sulfoxide [extracellular] → a menaquinone [cytosol] + H2O [extracellular] + dimethyl sulfide [extracellular]. dimethyl sulfoxide reductase, anaerobic, encoded by (ECIAI1_0935) or (ECIAI1_0936) or (ECIAI1_0934).

PWY-8274
- (R)-lactate + NAD+ ⇌ pyruvate + NADH + H+ in the cytosol. fermentative D-lactate dehydrogenase, NAD-dependent, encoded by (ECIAI1_1380) or (ECIAI1_2211).

L-alanine degradation II (to D-lactate)
- (R)-lactate + NAD+ ⇌ pyruvate + NADH + H+ in the cytosol. fermentative D-lactate dehydrogenase, NAD-dependent, encoded by (ECIAI1_1380) or (ECIAI1_2211).

PWY-8188
- (R)-lactate + NAD+ ⇌ pyruvate + NADH + H+ in the cytosol. fermentative D-lactate dehydrogenase, NAD-dependent, encoded by (ECIAI1_1380) or (ECIAI1_2211).

demethylmenaquinol-8 biosynthesis I
- all-trans-octaprenyl diphosphate + 1,4-dihydroxy-2-naphthoate + H+ → demethylmenaquinol-8 + diphosphate + CO2 in the cytosol. 1,4-dihydroxy-2-naphthoate octaprenyltransferase, encoded by ECIAI1_4135.

dTDP-6-deoxy-alpha-D-allose biosynthesis
- dTTP + H+ + α-D-glucopyranose 1-phosphate → dTDP-α-D-glucose + diphosphate in the cytosol. glucose-1-phosphate thymidylyltransferase, encoded by ECIAI1_3976.
- dTDP-α-D-glucose → H2O + dTDP-4-dehydro-6-deoxy-α-D-glucopyranose in the cytosol. dTDP-glucose 4,6-dehydratase, encoded by ECIAI1_3975.

dTDP-D-olivose, dTDP-D-oliose and dTDP-D-mycarose biosynthesis
- dTTP + H+ + α-D-glucopyranose 1-phosphate → dTDP-α-D-glucose + diphosphate in the cytosol. glucose-1-phosphate thymidylyltransferase, encoded by ECIAI1_3976.
- dTDP-α-D-glucose → H2O + dTDP-4-dehydro-6-deoxy-α-D-glucopyranose in the cytosol. dTDP-glucose 4,6-dehydratase, encoded by ECIAI1_3975.

dTDP-3-acetamido-alpha-D-fucose biosynthesis
- dTTP + H+ + α-D-glucopyranose 1-phosphate → dTDP-α-D-glucose + diphosphate in the cytosol. glucose-1-phosphate thymidylyltransferase, encoded by ECIAI1_3976.
- dTDP-α-D-glucose → H2O + dTDP-4-dehydro-6-deoxy-α-D-glucopyranose in the cytosol. dTDP-glucose 4,6-dehydratase, encoded by ECIAI1_3975.

dTDP-L-mycarose biosynthesis
- dTTP + H+ + α-D-glucopyranose 1-phosphate → dTDP-α-D-glucose + diphosphate in the cytosol. glucose-1-phosphate thymidylyltransferase, encoded by ECIAI1_3976.
- dTDP-α-D-glucose → H2O + dTDP-4-dehydro-6-deoxy-α-D-glucopyranose in the cytosol. dTDP-glucose 4,6-dehydratase, encoded by ECIAI1_3975.

dTDP-beta-L-4-epi-vancosamine biosynthesis
- dTTP + H+ + α-D-glucopyranose 1-phosphate → dTDP-α-D-glucose + diphosphate in the cytosol. glucose-1-phosphate thymidylyltransferase, encoded by ECIAI1_3976.
- dTDP-α-D-glucose → H2O + dTDP-4-dehydro-6-deoxy-α-D-glucopyranose in the cytosol. dTDP-glucose 4,6-dehydratase, encoded by ECIAI1_3975.

dTDP-D-beta-fucofuranose biosynthesis
- dTTP + H+ + α-D-glucopyranose 1-phosphate → dTDP-α-D-glucose + diphosphate in the cytosol. glucose-1-phosphate thymidylyltransferase, encoded by ECIAI1_3976.
- dTDP-α-D-glucose → H2O + dTDP-4-dehydro-6-deoxy-α-D-glucopyranose in the cytosol. dTDP-glucose 4,6-dehydratase, encoded by ECIAI1_3975.

dTDP-N-acetylviosamine biosynthesis
- dTTP + H+ + α-D-glucopyranose 1-phosphate → dTDP-α-D-glucose + diphosphate in the cytosol. glucose-1-phosphate thymidylyltransferase, encoded by ECIAI1_3976.
- dTDP-α-D-glucose → H2O + dTDP-4-dehydro-6-deoxy-α-D-glucopyranose in the cytosol. dTDP-glucose 4,6-dehydratase, encoded by ECIAI1_3975.

dTDP-D-desosamine biosynthesis
- dTTP + H+ + α-D-glucopyranose 1-phosphate → dTDP-α-D-glucose + diphosphate in the cytosol. glucose-1-phosphate thymidylyltransferase, encoded by ECIAI1_3976.
- dTDP-α-D-glucose → H2O + dTDP-4-dehydro-6-deoxy-α-D-glucopyranose in the cytosol. dTDP-glucose 4,6-dehydratase, encoded by ECIAI1_3975.

dTDP-4-O-demethyl-beta-L-noviose biosynthesis
- dTTP + H+ + α-D-glucopyranose 1-phosphate → dTDP-α-D-glucose + diphosphate in the cytosol. glucose-1-phosphate thymidylyltransferase, encoded by ECIAI1_3976.
- dTDP-α-D-glucose → H2O + dTDP-4-dehydro-6-deoxy-α-D-glucopyranose in the cytosol. dTDP-glucose 4,6-dehydratase, encoded by ECIAI1_3975.

dTDP-3-acetamido-3,6-dideoxy-alpha-D-glucose biosynthesis
- dTTP + H+ + α-D-glucopyranose 1-phosphate → dTDP-α-D-glucose + diphosphate in the cytosol. glucose-1-phosphate thymidylyltransferase, encoded by ECIAI1_3976.
- dTDP-α-D-glucose → H2O + dTDP-4-dehydro-6-deoxy-α-D-glucopyranose in the cytosol. dTDP-glucose 4,6-dehydratase, encoded by ECIAI1_3975.

dTDP-L-rhamnose biosynthesis
- dTTP + H+ + α-D-glucopyranose 1-phosphate → dTDP-α-D-glucose + diphosphate in the cytosol. glucose-1-phosphate thymidylyltransferase, encoded by ECIAI1_3976.
- dTDP-α-D-glucose → H2O + dTDP-4-dehydro-6-deoxy-α-D-glucopyranose in the cytosol. dTDP-glucose 4,6-dehydratase, encoded by ECIAI1_3975.

dTDP-L-megosamine biosynthesis
- dTTP + H+ + α-D-glucopyranose 1-phosphate → dTDP-α-D-glucose + diphosphate in the cytosol. glucose-1-phosphate thymidylyltransferase, encoded by ECIAI1_3976.
- dTDP-α-D-glucose → H2O + dTDP-4-dehydro-6-deoxy-α-D-glucopyranose in the cytosol. dTDP-glucose 4,6-dehydratase, encoded by ECIAI1_3975.

dTDP-beta-L-digitoxose biosynthesis
- dTTP + H+ + α-D-glucopyranose 1-phosphate → dTDP-α-D-glucose + diphosphate in the cytosol. glucose-1-phosphate thymidylyltransferase, encoded by ECIAI1_3976.
- dTDP-α-D-glucose → H2O + dTDP-4-dehydro-6-deoxy-α-D-glucopyranose in the cytosol. dTDP-glucose 4,6-dehydratase, encoded by ECIAI1_3975.

dTDP-L-daunosamine biosynthesis
- dTTP + H+ + α-D-glucopyranose 1-phosphate → dTDP-α-D-glucose + diphosphate in the cytosol. glucose-1-phosphate thymidylyltransferase, encoded by ECIAI1_3976.
- dTDP-α-D-glucose → H2O + dTDP-4-dehydro-6-deoxy-α-D-glucopyranose in the cytosol. dTDP-glucose 4,6-dehydratase, encoded by ECIAI1_3975.

dTDP-D-ravidosamine and dTDP-4-acetyl-D-ravidosamine biosynthesis
- dTTP + H+ + α-D-glucopyranose 1-phosphate → dTDP-α-D-glucose + diphosphate in the cytosol. glucose-1-phosphate thymidylyltransferase, encoded by ECIAI1_3976.
- dTDP-α-D-glucose → H2O + dTDP-4-dehydro-6-deoxy-α-D-glucopyranose in the cytosol. dTDP-glucose 4,6-dehydratase, encoded by ECIAI1_3975.

dTDP-D-forosamine biosynthesis
- dTTP + H+ + α-D-glucopyranose 1-phosphate → dTDP-α-D-glucose + diphosphate in the cytosol. glucose-1-phosphate thymidylyltransferase, encoded by ECIAI1_3976.
- dTDP-α-D-glucose → H2O + dTDP-4-dehydro-6-deoxy-α-D-glucopyranose in the cytosol. dTDP-glucose 4,6-dehydratase, encoded by ECIAI1_3975.

dTDP-alpha-D-mycaminose biosynthesis
- dTTP + H+ + α-D-glucopyranose 1-phosphate → dTDP-α-D-glucose + diphosphate in the cytosol. glucose-1-phosphate thymidylyltransferase, encoded by ECIAI1_3976.
- dTDP-α-D-glucose → H2O + dTDP-4-dehydro-6-deoxy-α-D-glucopyranose in the cytosol. dTDP-glucose 4,6-dehydratase, encoded by ECIAI1_3975.

dTDP-L-olivose biosynthesis
- dTTP + H+ + α-D-glucopyranose 1-phosphate → dTDP-α-D-glucose + diphosphate in the cytosol. glucose-1-phosphate thymidylyltransferase, encoded by ECIAI1_3976.
- dTDP-α-D-glucose → H2O + dTDP-4-dehydro-6-deoxy-α-D-glucopyranose in the cytosol. dTDP-glucose 4,6-dehydratase, encoded by ECIAI1_3975.

pyrimidine deoxyribonucleotides dephosphorylation
- dUTP + H2O → H+ + dUMP + diphosphate in the cytosol. deoxyuridinetriphosphatase, encoded by ECIAI1_3811.
- 5-hydroxy-CTP + H2O → 5-hydroxy-CMP + diphosphate + H+ in the cytosol. pyrimidine (deoxy)nucleoside triphosphate pyrophosphohydrolase, encoded by ECIAI1_1820.